fumarateanerobicNO3 (SBRG/MetPath): Glycolysis/Gluconeogenesis
Organism: Escherichia coli str. K-12 substr. MG1655
22 reactions and 33 genes.

1. Enolase (ENO), EC 4.2.1.11
   D-Glycerate 2-phosphate ⇌ H2O + Phosphoenolpyruvate  (cytosol)
   Genes: eno [b2779]

2. Pyruvate kinase (PYK), EC 2.7.1.40
   ADP + H+ + Phosphoenolpyruvate → ATP + Pyruvate  (cytosol)
   Genes: pykA [b1854] or pykF [b1676]

3. Pyruvate dehydrogenase (PDH), EC 1.2.1, 1.2.1.51, 1.2.4.1
   CoA + NAD+ + Pyruvate → Acetyl-CoA + CO2 + NADH  (cytosol)
   Genes: aceE [b0114] and aceF [b0115] and lpd [b0116]

4. Phosphoenolpyruvate synthase (PPS), EC 2.7.9.2
   ATP + H2O + Pyruvate → AMP + 2 H+ + Phosphoenolpyruvate + Phosphate  (cytosol)
   Genes: ppsA [b1702]

5. Glucose-1-phosphatase (G1PPpp), EC 3.1.3.10
   D-Glucose 1-phosphate + H2O → D-Glucose + Phosphate  (periplasm)
   Genes: agp [b1002]

6. Phosphoglycerate mutase (PGM), EC 5.4.2.1, 5.4.2.11, 5.4.2.12
   D-Glycerate 2-phosphate ⇌ 3-Phospho-D-glycerate  (cytosol)
   Genes: gpmM [b3612] or ytjC [b4395] or gpmA [b0755]

7. Phosphoglycerate kinase (PGK), EC 2.7.2.3
   3-Phospho-D-glycerate + ATP ⇌ 3-Phospho-D-glyceroyl phosphate + ADP  (cytosol)
   Genes: pgk [b2926]

8. Glyceraldehyde-3-phosphate dehydrogenase (GAPD), EC 1.2.1.12, 1.2.1.59
   Glyceraldehyde 3-phosphate + NAD+ + Phosphate ⇌ 3-Phospho-D-glyceroyl phosphate + H+ + NADH  (cytosol)
   Genes: gapA [b1779]

9. Fructose 6-phosphate aldolase (F6PA), EC 4.1.2
   D-Fructose 6-phosphate ⇌ Dihydroxyacetone + Glyceraldehyde 3-phosphate  (cytosol)
   Genes: fsaA [b0825] or fsaB [b3946]

10. Fructose-bisphosphate aldolase (FBA), EC 4.1.2.13
   D-Fructose 1,6-bisphosphate ⇌ Dihydroxyacetone phosphate + Glyceraldehyde 3-phosphate  (cytosol)
   Genes: fbaB [b2097] or ydjI [b1773] or fbaA [b2925]

11. Triose-phosphate isomerase (TPI), EC 5.3.1.1
   Dihydroxyacetone phosphate ⇌ Glyceraldehyde 3-phosphate  (cytosol)
   Genes: tpiA [b3919]

12. Fructose-bisphosphatase (FBP), EC 3.1.3.11
   D-Fructose 1,6-bisphosphate + H2O → D-Fructose 6-phosphate + Phosphate  (cytosol)
   Genes: glpX [b3925] or fbp [b4232] or yggF [b2930]

13. Phosphofructokinase (PFK), EC 2.7.1.11
   ATP + D-Fructose 6-phosphate → ADP + D-Fructose 1,6-bisphosphate + H+  (cytosol)
   Genes: pfkA [b3916] or pfkB [b1723]

14. Glucose-6-phosphate isomerase (PGI), EC 5.3.1.9
   D-Glucose 6-phosphate ⇌ D-Fructose 6-phosphate  (cytosol)
   Genes: pgi [b4025]

15. Glucose-6-phosphate phosphatase (G6PP), EC 3.1.3.58, 3.1.3.9
   D-Glucose 6-phosphate + H2O → D-Glucose + Phosphate  (cytosol)
   Genes: ybiV [b0822]

16. Hexokinase (D-glucose:ATP) (HEX1), EC 2.7.1.1, 2.7.1.2
   ATP + D-Glucose → ADP + D-Glucose 6-phosphate + H+  (cytosol)
   Genes: glk [b2388]

17. 1,4-alpha-glucan branching enzyme (glycogen -> bglycogen) (GLBRAN2), EC 2.4.1.18
   Glycogen → Branching glycogen  (cytosol)
   Genes: glgB [b3432]

18. Glycogen phosphorylase (GLCP2), EC 2.4.1.1
   Branching glycogen + Phosphate → D-Glucose 1-phosphate  (cytosol)
   Genes: malP [b3417] or glgP [b3428]

19. Glucose-1-phosphate adenylyltransferase (GLGC), EC 2.7.7.27
   ATP + D-Glucose 1-phosphate + H+ → ADPglucose + Diphosphate  (cytosol)
   Genes: glgC [b3430]

20. Glycogen synthase (ADPGlc) (GLCS1), EC 2.4.1.21
   ADPglucose → ADP + Glycogen + H+  (cytosol)
   Genes: glgA [b3429]

21. Glycogen phosphorylase (GLCP)
   Glycogen + Phosphate → D-Glucose 1-phosphate  (cytosol)
   Genes: glgP [b3428] or malP [b3417]

22. Glycogen debranching enzyme (bglycogen -> glycogen) (GLDBRAN2), EC 2.4.1.18
   Branching glycogen → Glycogen  (cytosol)
   Genes: glgX [b3431]

Genes: eno, fsaA, fsaB, fbaB, ydjI, fbaA, glpX, fbp, yggF, agp, ybiV, gapA, glgB, glgP, malP, glgA, glgX, glgC, glk, aceE, aceF, lpd, pfkA, pfkB, pgi, pgk, gpmM, ytjC, gpmA, ppsA, pykA, pykF, tpiA